Aminobenzoate degradation - Ralstonia solanacearum CMR15
KEGG pathway rsm00627
Organism: Ralstonia solanacearum CMR15 (Prokaryotes > Bacteria > Betaproteobacteria > Ralstonia)
Derived from the reference map by orthology, which does not show that the pathway is active here.
Class: Metabolism > Xenobiotics biodegradation and metabolism

[Reactions]
- Anthranilate => Anthraniloyl-CoA. ATP + Anthranilate + CoA <=> AMP + Diphosphate + Anthraniloyl-CoA (R00982, EC 6.2.1.32). Catalysed by 2-aminobenzoate-CoA ligase: CMR15_mp10039.
- Anthraniloyl-CoA => 2-Amino-5-oxocyclohex-1-enecarbonyl-CoA. Anthraniloyl-CoA + Oxygen + 2 NADH + 2 H+ <=> 2-Amino-5-oxocyclohex-1-enecarbonyl-CoA + H2O + 2 NAD+ (R03998, EC 1.14.13.40). Catalysed by anthraniloyl-CoA monooxygenase: CMR15_11833, CMR15_mp10034.
- Anthraniloyl-CoA => 2-Amino-5-oxocyclohex-1-enecarbonyl-CoA. Anthraniloyl-CoA + Oxygen + 2 NADPH + 2 H+ <=> 2-Amino-5-oxocyclohex-1-enecarbonyl-CoA + H2O + 2 NADP+ (R03999, EC 1.14.13.40). Catalysed by anthraniloyl-CoA monooxygenase: CMR15_11833, CMR15_mp10034.
- Benzoyl phosphate => Benzoate. Benzoyl phosphate + H2O <=> Benzoate + Orthophosphate (R01421, EC 3.6.1.7). Catalysed by acylphosphatase: acyP (CMR15_10098), CMR15_30730.
- 4-Hydroxy-3-methoxy-benzaldehyde => Vanillate. 4-Hydroxy-3-methoxy-benzaldehyde + NAD+ + H2O <=> Vanillate + NADH + H+ (R05699, EC 1.2.1.67). Catalysed by vanillin dehydrogenase: vdh (CMR15_mp10198).
- Vanillate => 3,4-Dihydroxybenzoate. Vanillate + Oxygen + NADH + H+ <=> 3,4-Dihydroxybenzoate + NAD+ + H2O + Formaldehyde (R05274, EC 1.14.13.82). Catalysed by vanillate monooxygenase: vanA (CMR15_mp10192); vanillate monooxygenase ferredoxin subunit: CMR15_mp10193.
- 4-Hydroxybenzaldehyde => 4-Hydroxybenzoate. 4-Hydroxybenzaldehyde + NAD+ + H2O <=> 4-Hydroxybenzoate + NADH + H+ (R01293, EC 1.2.1.28). Catalysed by benzaldehyde dehydrogenase (NAD): xylC (CMR15_mp10201).
- Benzaldehyde => Benzoate. Benzaldehyde + NAD+ + H2O <=> Benzoate + NADH + H+ (R01419, EC 1.2.1.28). Catalysed by benzaldehyde dehydrogenase (NAD): xylC.
- Phenol => 4-Hydroxybenzoate. 4-Hydroxybenzoate <=> Phenol + CO2 (R01238, EC 4.1.1.61). Catalysed by flavin prenyltransferase: ubiX (CMR15_10508).
- Nitrobenzene => Catechol. Nitrobenzene + Oxygen + NADH + H+ <=> Catechol + Nitrite + NAD+ (R07706, EC 1.14.12.23). Catalysed by naphthalene 1,2-dioxygenase ferredoxin component: doxA (CMR15_20207); naphthalene 1,2-dioxygenase ferredoxin reductase component: ndoR (CMR15_20210).
- Crotonoyl-CoA => (S)-3-Hydroxybutanoyl-CoA. (S)-3-Hydroxybutanoyl-CoA <=> Crotonoyl-CoA + H2O (R03026, EC 4.2.1.17). Catalysed by enoyl-CoA hydratase: paaF (CMR15_10542).
- Benzonitrile => Benzoate. Benzonitrile + 2 H2O <=> Benzoate + Ammonia (R05591, EC 3.5.5.1). Catalysed by nitrilase: CMR15_11830.
- 3-Hydroxyaminophenol <=> Aminohydroquinone (R06988, EC 5.4.4.3). Catalysed by 3-(hydroxyamino)phenol mutase: glnA (CMR15_20464).
- 3-Hydroxyaminophenol <=> 4-Aminocatechol (R09284, EC 5.4.4.3). Catalysed by 3-(hydroxyamino)phenol mutase: glnA.
